Path2Models BMID000000140916: Alanine, aspartate and glutamate metabolism
Organism: Pyrococcus kodakaraensis (strain ATCC BAA-918 / JCM 12380 / KOD1)
25 reactions and 42 genes.
The model assigns no subsystems; reactions are grouped by the KEGG pathway of their KEGG reaction, so a group may be only a fragment of its pathway. Arrows are two-way because the pipeline did not curate directions.

1. 5-phosphoribosylamine:diphosphate phospho-alpha-D-ribosyltransferase (glutamate-amidating) (MNXR55597_i), EC 2.4.2.14
   H2O + L-glutamine zwitterion + 5-phosphoribosyl diphosphate ⇌ diphosphate(3-) + 5-phosphonato-D-ribosylaminium(1-) + L-glutamate  (intracellular)
   Genes: purF or MetaCyc_GH72_213_MONOMER

2. L-aspartate:L-glutamine amido-ligase (AMP-forming) (MNXR33036_i), EC 6.3.5.4
   H2O + ATP + L-glutamine zwitterion + L-aspartate(1-) ⇌ H(+) + diphosphate(3-) + AMP + L-asparagine zwitterion + L-glutamate  (intracellular)
   Genes: asnB or TK_RS08265 or TK_RS03320 or gltA or gltA or TK_RS10395 or MetaCyc_GH72_963_MONOMER

3. L-Asparagine amidohydrolase (MNXR842_i), EC 3.5.1.1, 3.5.1.38, 3.5.5.4
   NH4(+) + L-aspartate(1-) ⇌ L-asparagine zwitterion + H2O  (intracellular)
   Genes: TK_RS08265 or asnB or MetaCyc_GH72_1688_MONOMER or MetaCyc_GH72_2295_MONOMER

4. L-aspartate:ammonia ligase (AMP-forming) (MNXR844_i), EC 6.3.1.1, 6.3.5.4
   H(+) + diphosphate(3-) + AMP + L-asparagine zwitterion ⇌ NH4(+) + ATP + L-aspartate(1-)  (intracellular)
   Genes: asnB or TK_RS08265 or MetaCyc_GH72_963_MONOMER

5. IMP:L-aspartate ligase (GDP-forming) (MNXR54990_i), EC 6.3.4.4
   H(+) + IMP(2-) + L-aspartate(1-) + GTP ⇌ 2 H(+) + GDP(2-) + N(6)-(1,2-dicarboxylatoethyl)-AMP(4-) + phosphate  (intracellular)
   Genes: TK_RS04935 or MetaCyc_GH72_1015_MONOMER

6. N6-(1,2-dicarboxyethyl)AMP AMP-lyase (fumarate-forming) (MNXR514_i), EC 4.3.2.2
   AMP + fumarate(2-) ⇌ N(6)-(1,2-dicarboxylatoethyl)-AMP(4-)  (intracellular)
   Genes: purB or MetaCyc_GH72_571_MONOMER

7. carbamoyl-phosphate:L-aspartate carbamoyltransferase (MNXR856_i), EC 2.1.3.2
   H(+) + N-carbamoyl-L-aspartate(2-) + phosphate ⇌ carbamoyl phosphate(2-) + L-aspartate(1-)  (intracellular)
   Genes: pyrI or pyrB or MetaCyc_GH72_2241_MONOMER or MetaCyc_GH72_2242_MONOMER

8. aspartate racemase (MNXR6487_i), EC 5.1.1.13
   D-aspartate(1-) ⇌ L-aspartate(1-)  (intracellular)
   Genes: cuyB or MetaCyc_GH72_514_MONOMER or MetaCyc_GH72_1496_MONOMER

9. L-Aspartic acid:oxygen oxidoreductase (deaminating) (MNXR863_i), EC 1.4.3.15, 1.4.3.16, 1.4.3.2
   H2O + dioxygen + L-aspartate(1-) ⇌ NH4(+) + hydrogen peroxide + oxaloacetate  (intracellular)
   Genes: TK_RS01445

10. L-glutamate:NAD+ oxidoreductase (deaminating) (MNXR32818_i), EC 1.4.1.2, 1.4.1.3, 1.4.1.4
   H2O + NAD(+) + L-glutamate ⇌ H(+) + NADH(2-) + NH4(+) + 2-oxoglutarate  (intracellular)
   Genes: gdhA or TK_RS01280 or TK_RS03320 or gltA or gltA or TK_RS10395 or TK_RS11425 or MetaCyc_GH72_1456_MONOMER

11. L-Aspartate:2-oxoglutarate aminotransferase (MNXR32641_i), EC 2.6.1.1
   oxaloacetate + L-glutamate ⇌ 2-oxoglutarate + L-aspartate(1-)  (intracellular)
   Genes: TK_RS01280 or TK_RS11425 or MetaCyc_GH72_558_MONOMER or MetaCyc_GH72_2320_MONOMER

12. L-Glutamate:NADP+ oxidoreductase (transaminating) (MNXR31609_i), EC 1.4.1.13
   H(+) + 2-oxoglutarate + L-glutamine zwitterion + NADPH ⇌ NADP(+) + 2 L-glutamate  (intracellular)
   Genes: TK_RS03320 or gltA or gltA or TK_RS10395 or TK_RS01280 or gdhA or TK_RS11425 or asnB or MetaCyc_GH72_683_MONOMER or MetaCyc_GH72_2116_MONOMER

13. L-glutamate:NAD+ oxidoreductase (transaminating) (MNXR31608_i), EC 1.4.1.14
   H(+) + NADH(2-) + 2-oxoglutarate + L-glutamine zwitterion ⇌ NAD(+) + 2 L-glutamate  (intracellular)
   Genes: TK_RS03320 or gltA or gltA or TK_RS10395 or TK_RS01280 or gdhA or TK_RS11425 or asnB or MetaCyc_GH72_683_MONOMER or MetaCyc_GH72_2116_MONOMER

14. L-Glutamate:NADP+ oxidoreductase (deaminating) (MNXR33333_i), EC 1.4.1.13, 1.4.1.2, 1.4.1.3, 1.4.1.4
   H2O + NADP(+) + L-glutamate ⇌ H(+) + NH4(+) + 2-oxoglutarate + NADPH  (intracellular)
   Genes: gdhA or TK_RS01280 or TK_RS03320 or gltA or gltA or TK_RS10395 or TK_RS11425 or MetaCyc_GH72_683_MONOMER or MetaCyc_GH72_1456_MONOMER or MetaCyc_GH72_2116_MONOMER

15. 4-aminobutanoate:2-oxoglutarate aminotransferase (MNXR30569_i), EC 2.6.1.19
   4-oxobutanoate + L-glutamate ⇌ 4-aminobutanoate + 2-oxoglutarate  (intracellular)
   Genes: TK_RS05975 or TK_RS10530 or MetaCyc_GH72_1227_MONOMER or MetaCyc_GH72_2143_MONOMER

16. 4-aminobutyrate transaminase (pyruvate dependent) (MNXR22781_i), EC 2.6.1.-, 2.6.1.96
   4-oxobutanoate + L-alanine zwitterion ⇌ 4-aminobutanoate + pyruvate  (intracellular)
   Genes: TK_RS05975 or TK_RS10530

17. L-Alanine:2-oxoglutarate aminotransferase (MNXR32635_i), EC 2.6.1.2
   pyruvate + L-glutamate ⇌ 2-oxoglutarate + L-alanine zwitterion  (intracellular)
   Genes: TK_RS01280 or TK_RS11425 or MetaCyc_GH72_1107_MONOMER

18. L-Glutamate:ammonia ligase (ADP-forming) (MNXR32767_i), EC 6.3.1.2
   H(+) + L-glutamine zwitterion + ADP + phosphate ⇌ NH4(+) + ATP + L-glutamate  (intracellular)
   Genes: glnA or MetaCyc_GH72_1833_MONOMER

19. L-glutamine:D-fructose-6-phosphate isomerase (deaminating) (MNXR37162_i), EC 2.6.1.16
   L-glutamine zwitterion + beta-D-fructofuranose 6-phosphate(2-) ⇌ 2-ammonio-2-deoxy-D-glucopyranose 6-phosphate(1-) + L-glutamate  (intracellular)
   Genes: glmS or cobB or MetaCyc_GH72_822_MONOMER

20. L-Glutamine amidohydrolase (MNXR32746_i), EC 1.4.1.13, 1.4.7.1, 3.5.1.2, 3.5.1.38, 4.3.3.6, 6.3.5.4, 6.3.5.5
   H2O + L-glutamine zwitterion ⇌ NH4(+) + L-glutamate  (intracellular)
   Genes: glnA or MetaCyc_GH72_219_MONOMER or MetaCyc_GH72_683_MONOMER or MetaCyc_GH72_963_MONOMER or MetaCyc_GH72_2116_MONOMER

21. (S)-1-pyrroline-5-carboxylate:NAD+ oxidoreductase (MNXR32068_i), EC 1.5.1.-, 1.5.1.12
   2 H2O + (S)-1-pyrroline-5-carboxylate + NAD(+) ⇌ H(+) + NADH(2-) + L-glutamate  (intracellular)

22. hydrogen-carbonate:L-glutamine amido-ligase (ADP-forming, carbamate-phosphorylating) (MNXR33037_i), EC 6.3.5.5
   H2O + 2 ATP + L-glutamine zwitterion + bicarbonate ⇌ 2 H(+) + carbamoyl phosphate(2-) + 2 ADP + L-glutamate + phosphate  (intracellular)

23. Carbon-dioxide:ammonia ligase (ADP-forming,carbamate-phosphorylating) (MNXR6370_i), EC 6.3.4.16
   3 H(+) + carbamoyl phosphate(2-) + 2 ADP + phosphate ⇌ CO(2) + NH4(+) + H2O + 2 ATP  (intracellular)
   Genes: arcC

24. L-Citrulline:L-aspartate ligase (AMP-forming) (MNXR783_i), EC 6.3.4.5
   H(+) + diphosphate(3-) + AMP + (N(omega)-L-arginino)succinate(1-) ⇌ L-citrulline zwitterion + ATP + L-aspartate(1-)  (intracellular)

25. 2-(Nomega-L-arginino)succinate arginine-lyase (fumarate-forming) (MNXR782_i), EC 4.3.2.1
   L-argininium(1+) + fumarate(2-) ⇌ (N(omega)-L-arginino)succinate(1-)  (intracellular)
   Genes: MetaCyc_GH72_571_MONOMER

Genes: purF, MetaCyc_GH72_213_MONOMER, purB, MetaCyc_GH72_571_MONOMER, TK_RS04935, MetaCyc_GH72_1015_MONOMER, pyrI, pyrB, MetaCyc_GH72_2241_MONOMER, MetaCyc_GH72_2242_MONOMER, asnB, TK_RS08265, TK_RS03320, gltA, TK_RS10395, MetaCyc_GH72_963_MONOMER, MetaCyc_GH72_1688_MONOMER, MetaCyc_GH72_2295_MONOMER, cuyB, MetaCyc_GH72_514_MONOMER, MetaCyc_GH72_1496_MONOMER, TK_RS01445, TK_RS01280, TK_RS11425, MetaCyc_GH72_558_MONOMER, MetaCyc_GH72_2320_MONOMER, gdhA, MetaCyc_GH72_683_MONOMER, MetaCyc_GH72_2116_MONOMER, MetaCyc_GH72_1456_MONOMER, TK_RS05975, TK_RS10530, MetaCyc_GH72_1227_MONOMER, MetaCyc_GH72_2143_MONOMER, glnA, MetaCyc_GH72_1833_MONOMER, glmS, cobB, MetaCyc_GH72_822_MONOMER, MetaCyc_GH72_219_MONOMER, arcC, MetaCyc_GH72_1107_MONOMER